Faecimonas_sp017886705_corn_gapFilled_adapted (ParkinsonLab/Chicken_microbiome): sucrose biosynthesis III
Organism: an organism or community that the file does not name
4 reactions and 1 gene.

- D-glucose-6-phosphate <-> D-fructose-6-phosphate in the cytosol. D-glucose-6-phosphate aldose-ketose-isomerase (EC 5.3.1.9), encoded by k141_166_11317_12375. KEGG R00771; MetaNetX MNXR106678.
- beta-D-Glucose 6-phosphate <-> D-fructose-6-phosphate in the cytosol. beta-D-Glucose 6-phosphate ketol-isomerase (EC 5.3.1.9), encoded by k141_166_11317_12375.
- D-glucose-6-phosphate <-> beta-D-Glucose 6-phosphate in the cytosol. alpha-D-Glucose 6-phosphate ketol-isomerase (EC 5.3.1.9), encoded by k141_166_11317_12375.
- 6-O-phosphonato-alpha-D-glucopyranose <-> 6-O-phosphonato-beta-D-fructofuranose in the cytosol. alpha-D-Glucose 6-phosphate ketol-isomerase (EC 5.3.1.9), encoded by k141_166_11317_12375.